One subsystem of Model Exported from COBRA Toolbox (emilpaulitz/PCM), a genome-scale metabolic model of Arabidopsis thaliana: 6 reactions and 8 genes.

1. 2-(Nomega-L-arginino)succinate arginine-lyase (fumarate-forming), EC 4.3.2.1
   N-(L-Arginino)succinate ⇌ L-Arginine + 2 H+, proton + Fumarate  (chloroplast)
   Genes: KI387_023500
   Rhea 24020, 24021; KEGG R01086; MetaNetX MNXR138059

2. acetyl-CoA:L-glutamate N-acetyltransferase, EC 2.3.1.1
   [FA0705] CoA 2:0 [Acetyl coenzyme A] + Glutamate + H+, proton ⇌ CoA + N-Acetyl-L-glutamate  (chloroplast)
   Genes: AT2G37500 [At2g37500] or NAGS2 [At4g37670] or NAGS1 [At2g22910]
   Rhea 24292, 24293; KEGG R00259; MetaNetX MNXR190531

3. Carbamoyl-phosphate:L-ornithine carbamoyltransferase, EC 2.1.3.3
   L-Ornithine + Carbamoyl phosphate ⇌ Orthophosphate + L-Citrulline  (chloroplast)
   Rhea 19513, 19514; KEGG R01398; MetaNetX MNXR102137

4. L-Citrulline:L-aspartate ligase (AMP-forming), EC 6.3.4.5
   Adenosine 5-triphosphate + Aspartate + L-Citrulline → Diphosphate, Pyrophosphate + Adenosine 5-monophosphate + N-(L-Arginino)succinate  (chloroplast)
   Rhea 10932, 10933; KEGG R01954; MetaNetX MNXR138060

5. CBP synthase, EC 6.3.5.5
   H2O, water + 2 Adenosine 5-triphosphate + Glutamine + Bicarbonate → 2 Adenosine 5-diphosphate + Orthophosphate + Glutamate + 2 H+, proton + Carbamoyl phosphate  (chloroplast)
   Genes: lcl_JAHRHJ020000005.1_prot_KAH9314401.1_950 and CARA [At3g27740]
   Rhea 18633, 18634; KEGG R00575; MetaNetX MNXR96485

6. Gln synthetase, EC 6.3.1.2
   Adenosine 5-triphosphate + Ammonia + Glutamate → Adenosine 5-diphosphate + Orthophosphate + Glutamine + H+, proton  (chloroplast)
   Genes: lcl_JAHRHJ020000003.1_prot_KAH9320829.1_417 or lcl_JAHRHJ020000007.1_prot_KAH9309375.1_2243
   Rhea 16169, 16170; KEGG R00253; MetaNetX MNXR100024

Genes: KI387_023500, lcl_JAHRHJ020000005.1_prot_KAH9314401.1_950, CARA, lcl_JAHRHJ020000003.1_prot_KAH9320829.1_417, lcl_JAHRHJ020000007.1_prot_KAH9309375.1_2243, AT2G37500, NAGS2, NAGS1

Subsystem: MetaCyc:L-arginine biosynthesis II (acetyl cycle)